One subsystem of filtered-Reactions.tbl (DriesClose/Validation-PaRMMoSaHN), a genome-scale metabolic model of an organism or community that the file does not name: 4 reactions and 1 gene.

1. 5alpha-pregnane-3,20-dione:NADP+ 5-oxidoreductase, EC 1.3.1.22, 1.3.1.4, 1.3.1.30
   H+ + NADPH + Progesterone → NADP + 5alpha-Pregnane-3,20-dione  (cytosol)
   Genes: KDHFCO_06800

2. 5alpha-cholestan-3-one:NADP+ delta4-oxidoreductase, EC 1.3.1.22, 1.3.1.4, 1.3.1.30
   H+ + NADPH + Cholestenone → NADP + 5alpha-Cholestan-3-one  (cytosol)
   Genes: KDHFCO_06800

3. 4,5alpha-dihydrocortisone:NADP+ delta4-oxidoreductase, EC 1.3.1.22, 1.3.1.4, 1.3.1.30
   H+ + NADPH + Cortisone → NADP + 4,5alpha-Dihydrocortisone  (cytosol)
   Genes: KDHFCO_06800

4. 5alpha-Dihydrodeoxycorticosterone:NADP+ 5-oxidoreductase, EC 1.3.1.22, 1.3.1.4, 1.3.1.30
   H+ + NADPH + DOC → NADP + Allopregnane-21-ol-3,20-dione  (cytosol)
   Genes: KDHFCO_06800

Subsystem: androgen biosynthesis